Nucleotides and nucleic acids in an organism or community that the file does not name
Subsystem of SRR9206407.asm1 (Gibbons-Lab/2021_microbiome_course_data), a genome-scale metabolic model of an organism or community that the file does not name. It holds 6 reactions and 3 genes.
The model file names no subsystems; reactions are grouped by the subsystem or pathway that their identifiers have in BiGG, VMH, KEGG or MetaCyc, so a group may be only a fragment of its pathway.

1. 3  nucleotidase  3  AMP (3NUCLE1), EC 3.1.3.6
   3 AMP + H2O ⇌ Adenosine + Phosphate  (cytosol)
   Genes: k141_68_17

2. 3  nucleotidase  3  UMP (3NUCLE2), EC 3.1.3.6
   3 UMP + H2O ⇌ Phosphate + Uridine  (cytosol)
   Genes: k141_68_17

3. 3  nucleotidase  3  cMP (3NUCLE3), EC 3.1.3.6
   3 CMP + H2O ⇌ Cytidine + Phosphate  (cytosol)
   Genes: k141_68_17

4. 3  nucleotidase  guanosine 3  phosphate (3NUCLE4), EC 3.1.3.6
   Guanosine 3 phosphate + H2O ⇌ Guanosine + Phosphate  (cytosol)
   Genes: k141_68_17

5. Deoxycytidine kinase (ADADir), EC 2.7.1.145, 2.7.1.213, 2.7.1.74
   ATP + Deoxycytidine → ADP + DCMP + H+  (cytosol)
   Genes: k141_16_86

6. Phosphoribosylformylglycinamidine synthase (PRFGS_1), EC 6.3.5.3
   ATP + N2-Formyl-N1-(5-phospho-D-ribosyl)glycinamide + L-Glutamine + H2O → ADP + 2-(Formamido)-N1-(5-phospho-D-ribosyl)acetamidine + L-Glutamate + 2 H+ + Phosphate  (cytosol)
   Genes: k141_31_79